One subsystem of ecModel (Yeast-Species-GEMs, ec_yHMPu5000034710_Kluyveromyces_dobzhanskii_GEM), a genome-scale metabolic model of an organism that the file does not name: 16 reactions and 1 gene.

1. PI 4-P 5-kinase (1-16:0, 2-16:1), nucleus, EC 2.7.1.68
   ATP + 1-phosphatidyl-1D-myo-inositol 4-phosphate (1-16:0, 2-16:1) => ADP + H+ + 1-phosphatidyl-1D-myo-inositol 4,5-bisphosphate (1-16:0, 2-16:1)  (nucleus)
   Genes: A0A0A8L5N0_9SACH

2. PI 4-P 5-kinase (1-16:1, 2-16:1), nucleus, EC 2.7.1.68
   ATP + 1-phosphatidyl-1D-myo-inositol 4-phosphate (1-16:1, 2-16:1) => ADP + H+ + 1-phosphatidyl-1D-myo-inositol 4,5-bisphosphate (1-16:1, 2-16:1)  (nucleus)
   Genes: A0A0A8L5N0_9SACH

3. PI 4-P 5-kinase (1-18:0, 2-16:1), nucleus, EC 2.7.1.68
   ATP + 1-phosphatidyl-1D-myo-inositol 4-phosphate (1-18:0, 2-16:1) => ADP + H+ + 1-phosphatidyl-1D-myo-inositol 4,5-bisphosphate (1-18:0, 2-16:1)  (nucleus)
   Genes: A0A0A8L5N0_9SACH

4. PI 4-P 5-kinase (1-18:1, 2-16:1), nucleus, EC 2.7.1.68
   ATP + 1-phosphatidyl-1D-myo-inositol 4-phosphate (1-18:1, 2-16:1) => ADP + H+ + 1-phosphatidyl-1D-myo-inositol 4,5-bisphosphate (1-18:1, 2-16:1)  (nucleus)
   Genes: A0A0A8L5N0_9SACH

5. PI 4-P 5-kinase (1-16:0, 2-18:1), nucleus, EC 2.7.1.68
   ATP + 1-phosphatidyl-1D-myo-inositol 4-phosphate (1-16:0, 2-18:1) => ADP + H+ + 1-phosphatidyl-1D-myo-inositol 4,5-bisphosphate (1-16:0, 2-18:1)  (nucleus)
   Genes: A0A0A8L5N0_9SACH

6. PI 4-P 5-kinase (1-16:1, 2-18:1), nucleus, EC 2.7.1.68
   ATP + 1-phosphatidyl-1D-myo-inositol 4-phosphate (1-16:1, 2-18:1) => ADP + H+ + 1-phosphatidyl-1D-myo-inositol 4,5-bisphosphate (1-16:1, 2-18:1)  (nucleus)
   Genes: A0A0A8L5N0_9SACH

7. PI 4-P 5-kinase (1-18:0, 2-18:1), nucleus, EC 2.7.1.68
   ATP + 1-phosphatidyl-1D-myo-inositol 4-phosphate (1-18:0, 2-18:1) => ADP + H+ + 1-phosphatidyl-1D-myo-inositol 4,5-bisphosphate (1-18:0, 2-18:1)  (nucleus)
   Genes: A0A0A8L5N0_9SACH

8. PI 4-P 5-kinase (1-18:1, 2-18:1), nucleus, EC 2.7.1.68
   ATP + 1-phosphatidyl-1D-myo-inositol 4-phosphate (1-18:1, 2-18:1) => ADP + H+ + 1-phosphatidyl-1D-myo-inositol 4,5-bisphosphate (1-18:1, 2-18:1)  (nucleus)
   Genes: A0A0A8L5N0_9SACH

9. PI 4-P 5-kinase (1-16:0, 2-16:1), cell envelope, EC 2.7.1.68
   ATP + 1-phosphatidyl-1D-myo-inositol 4-phosphate (1-16:0, 2-16:1) => H+ + ADP + 1-phosphatidyl-1D-myo-inositol 4,5-bisphosphate (1-16:0, 2-16:1)  (cell envelope)
   Genes: A0A0A8L5N0_9SACH

10. PI 4-P 5-kinase (1-16:1, 2-16:1), cell envelope, EC 2.7.1.68
   ATP + 1-phosphatidyl-1D-myo-inositol 4-phosphate (1-16:1, 2-16:1) => H+ + ADP + 1-phosphatidyl-1D-myo-inositol 4,5-bisphosphate (1-16:1, 2-16:1)  (cell envelope)
   Genes: A0A0A8L5N0_9SACH

11. PI 4-P 5-kinase (1-18:0, 2-16:1), cell envelope, EC 2.7.1.68
   ATP + 1-phosphatidyl-1D-myo-inositol 4-phosphate (1-18:0, 2-16:1) => H+ + ADP + 1-phosphatidyl-1D-myo-inositol 4,5-bisphosphate (1-18:0, 2-16:1)  (cell envelope)
   Genes: A0A0A8L5N0_9SACH

12. PI 4-P 5-kinase (1-18:1, 2-16:1), cell envelope, EC 2.7.1.68
   ATP + 1-phosphatidyl-1D-myo-inositol 4-phosphate (1-18:1, 2-16:1) => H+ + ADP + 1-phosphatidyl-1D-myo-inositol 4,5-bisphosphate (1-18:1, 2-16:1)  (cell envelope)
   Genes: A0A0A8L5N0_9SACH

13. PI 4-P 5-kinase (1-16:0, 2-18:1), cell envelope, EC 2.7.1.68
   ATP + 1-phosphatidyl-1D-myo-inositol 4-phosphate (1-16:0, 2-18:1) => H+ + ADP + 1-phosphatidyl-1D-myo-inositol 4,5-bisphosphate (1-16:0, 2-18:1)  (cell envelope)
   Genes: A0A0A8L5N0_9SACH

14. PI 4-P 5-kinase (1-16:1, 2-18:1), cell envelope, EC 2.7.1.68
   ATP + 1-phosphatidyl-1D-myo-inositol 4-phosphate (1-16:1, 2-18:1) => H+ + ADP + 1-phosphatidyl-1D-myo-inositol 4,5-bisphosphate (1-16:1, 2-18:1)  (cell envelope)
   Genes: A0A0A8L5N0_9SACH

15. PI 4-P 5-kinase (1-18:0, 2-18:1), cell envelope, EC 2.7.1.68
   ATP + 1-phosphatidyl-1D-myo-inositol 4-phosphate (1-18:0, 2-18:1) => H+ + ADP + 1-phosphatidyl-1D-myo-inositol 4,5-bisphosphate (1-18:0, 2-18:1)  (cell envelope)
   Genes: A0A0A8L5N0_9SACH

16. PI 4-P 5-kinase (1-18:1, 2-18:1), cell envelope, EC 2.7.1.68
   ATP + 1-phosphatidyl-1D-myo-inositol 4-phosphate (1-18:1, 2-18:1) => H+ + ADP + 1-phosphatidyl-1D-myo-inositol 4,5-bisphosphate (1-18:1, 2-18:1)  (cell envelope)
   Genes: A0A0A8L5N0_9SACH

Subsystem: Mitophagy - yeast